bsubtilis (hollowjellyfish0405/GEM-Analysis-gapseq-AlphaGEM-Zebrafish): UDP-N-acetyl-D-galactosamine biosynthesis III
Organism: an organism or community that the file does not name
6 reactions and 2 genes.

- D-glucose-6-phosphate ⇌ D-fructose-6-phosphate in the cytosol. D-glucose-6-phosphate aldose-ketose-isomerase (EC 5.3.1.9), encoded by sp_P80860_P80860.
- L-Glutamine + D-fructose-6-phosphate ⇌ L-Glutamate + D-Glucosamine phosphate in the cytosol. L-glutamine:D-fructose-6-phosphate isomerase (deaminating) (EC 2.6.1.16, 5.3.1.19), encoded by sp_P0CI73_P0CI73.
- L-Glutamine + 6-O-phosphonato-beta-D-fructofuranose ⇌ L-Glutamate + D-Glucosamine phosphate in the cytosol. L-glutamine:D-fructose-6-phosphate isomerase (deaminating) (EC 2.6.1.16, 5.3.1.19), encoded by sp_P0CI73_P0CI73.
- beta-D-Glucose 6-phosphate ⇌ D-fructose-6-phosphate in the cytosol. beta-D-Glucose 6-phosphate ketol-isomerase (EC 5.3.1.9), encoded by sp_P80860_P80860.
- D-glucose-6-phosphate ⇌ beta-D-Glucose 6-phosphate in the cytosol. alpha-D-Glucose 6-phosphate ketol-isomerase (EC 5.3.1.9), encoded by sp_P80860_P80860.
- 6-O-phosphonato-alpha-D-glucopyranose ⇌ 6-O-phosphonato-beta-D-fructofuranose in the cytosol. alpha-D-Glucose 6-phosphate ketol-isomerase (EC 5.3.1.9), encoded by sp_P80860_P80860.

Genes: sp_P0CI73_P0CI73, sp_P80860_P80860